Folate biosynthesis in Desulfurococcus mucosus (strain ATCC 35584 / DSM 2162 / JCM 9187 / O7/1)
Subsystem of Path2Models BMID000000141869, a genome-scale metabolic model of Desulfurococcus mucosus (strain ATCC 35584 / DSM 2162 / JCM 9187 / O7/1). It holds 7 reactions and 7 genes.
The model assigns no subsystems; reactions are grouped by the KEGG pathway of their KEGG reaction, so a group may be only a fragment of its pathway. Arrows are two-way because the pipeline did not curate directions.

1. GTP 8,9-lyase (cyclic pyranopterin monophosphate-forming) (MNXR61132_i), EC 4.1.99.18
   H2O + GTP <-> diphosphate(3-) + cyclic pyranopterin monophosphate hydrate  (intracellular)
   Genes: moaA or moaC

2. R09395 (MNXR61133_i)
   cyclic pyranopterin monophosphate hydrate + 2 a sulfur acceptor <-> Molybdopterin  (intracellular)
   Genes: DESMU_RS02690 or DESMU_RS04710 or DESMU_RS04920 or DESMU_RS04925

3. chorismate:L-glutamine aminotransferase (MNXR30623_i), EC 2.6.1.85
   chorismate(2-) + L-glutamine zwitterion <-> 4-amino-4-deoxychorismate(1-) + L-glutamate  (intracellular)
   Genes: MetaCyc_GHQE_856_MONOMER

4. 4-amino-4-deoxychorismate pyruvate-lyase (MNXR467_i), EC 4.1.3.38
   H(+) + pyruvate + 4-aminobenzoate <-> 4-amino-4-deoxychorismate(1-)  (intracellular)

5. R04621 (MNXR1716_i), EC 3.6.1.-
   phosphate + 7,8-dihydroneopterin <-> 7,8-dihydroneopterin 3'-phosphate(2-) + H2O  (intracellular)

6. 2-amino-4-hydroxy-6-(D-erythro-1,2,3-trihydroxypropyl)-7,8-dihydropteridine glycolaldehyde-lyase (MNXR1567_i), EC 4.1.2.25
   7,8-dihydroneopterin <-> glycolaldehyde + 2-amino-6-(hydroxymethyl)-7,8-dihydropteridin-4-ol  (intracellular)

7. ATP:2-amino-4-hydroxy-6-hydroxymethyl-7,8-dihydropteridine 6'-pyrophosphotransferase (MNXR55638_i), EC 2.7.6.3
   H(+) + 2-Amino-4-hydroxy-6-hydroxymethyl-7,8-dihydropteridine diphosphate + AMP <-> ATP + 2-amino-6-(hydroxymethyl)-7,8-dihydropteridin-4-ol  (intracellular)